seed:Purine conversions/GMP to Guanine in Escherichia coli K-12
Subsystem of Escherichia coli str. K-12 substr. MG1655 merged with RP_model_1_1 (brsynth/rptools), a genome-scale metabolic model of Escherichia coli K-12. It holds 42 reactions and 20 genes.
The model file names no subsystems; reactions are grouped by the subsystem or pathway that their identifiers have in BiGG, VMH, KEGG or MetaCyc, so a group may be only a fragment of its pathway.

- AMP + ATP <=> 2 ADP in the cytoplasm. R28766662 (EC 2.7.4.3), encoded by KAD_ECOLI. Rhea 12973, 12974; KEGG R00127; MetaNetX MNXR95450.
- guanine + 5-phospho-alpha-D-ribose 1-diphosphate => diphosphate + GMP in the cytoplasm. R36C11FB5 (EC 2.4.2.22, 2.4.2.7, 2.4.2.8), encoded by HPRT_ECOLI or XGPT_ECOLI. Rhea 25424, 25425; KEGG R01229; MetaNetX MNXR100409.
- GMP + ATP <=> GDP + ADP in the cytoplasm. R455A49C3 (EC 2.7.4.8), encoded by KGUA_ECOLI. Rhea 20780, 20781; KEGG R00332; MetaNetX MNXR100144.
- GMP + H2O => guanosine + phosphate in the cytoplasm. RA22B3905 (EC 3.1.3.5), encoded by SURE_ECOLI. Rhea 27714, 27715; KEGG R01227; MetaNetX MNXR100381.
- guanine + alpha-D-ribose 1-phosphate <=> guanosine + phosphate in the cytoplasm. R552B9837 (EC 2.4.2.1, 2.4.2.15), encoded by DEOD_ECOLI or XAPA_ECOLI. Rhea 13233, 13234; KEGG R02147; MetaNetX MNXR103345.
- ATP + guanosine => H(+) + GMP + ADP in the cytoplasm. R821343E1 (EC 2.7.1.73), encoded by INGK_ECOLI. Rhea 27710, 27711; KEGG R01228; MetaNetX MNXR100432.
- H2O + XMP => xanthosine + phosphate in the periplasmic space. R40B289AD (EC 3.1.3.5), encoded by APHA_ECOLI or USHA_ECOLI. Rhea 28530, 28531; MetaNetX MNXR102029.
- GMP + H2O => guanosine + phosphate in the periplasmic space. R432859D4 (EC 3.1.3.5), encoded by APHA_ECOLI or USHA_ECOLI. Rhea 27714, 27715; KEGG R01227; MetaNetX MNXR100381.
- IMP + H2O => inosine + phosphate in the periplasmic space. R4F682028 (EC 3.1.3.5, 3.1.3.99), encoded by APHA_ECOLI or USHA_ECOLI. Rhea 27718, 27719; KEGG R01126; MetaNetX MNXR102030.
- 2-deoxy-D-ribose 1-phosphate + guanine <=> 2'-deoxyguanosine + phosphate in the cytoplasm. R5A5D106D (EC 2.4.2.1, 2.4.2.4), encoded by DEOD_ECOLI or XAPA_ECOLI. KEGG R01969; MetaNetX MNXR138729.
- H(+) + H2O + guanine => NH4(+) + xanthine in the cytoplasm. R77447400 (EC 3.5.4.3), encoded by GUAD_ECOLI. Rhea 14665, 14666; KEGG R01676; MetaNetX MNXR100464.
- xanthine + 5-phospho-alpha-D-ribose 1-diphosphate => diphosphate + XMP in the cytoplasm. R62A6333 (EC 2.4.2.22), encoded by XGPT_ECOLI. Rhea 10800, 10801; MetaNetX MNXR105243.
- H2O + XMP => xanthosine + phosphate in the cytoplasm. RE502D1FD (EC 3.1.3.5), encoded by SURE_ECOLI. Rhea 28530, 28531; MetaNetX MNXR102029.
- H2O + xanthosine => xanthine + D-ribose in the cytoplasm. R86A29F14 (EC 3.2.2.1), encoded by RIHC_ECOLI. Rhea 27994, 27995; KEGG R02143; MetaNetX MNXR105245.
- xanthine + alpha-D-ribose 1-phosphate <=> xanthosine + phosphate in the cytoplasm. RB5189393 (EC 2.4.2.-, 2.4.2.1), encoded by XAPA_ECOLI. Rhea 27638, 27639; KEGG R02297; MetaNetX MNXR103349.
- AMP + H2O => adenosine + phosphate in the periplasmic space. R7E2E7140 (EC 3.1.3.5), encoded by APHA_ECOLI or USHA_ECOLI. Rhea 29375, 29376; KEGG R00183; MetaNetX MNXR102037.
- ATP + dGMP <=> dGDP + ADP in the cytoplasm. R815BFA1D (EC 2.7.4.12, 2.7.4.13, 2.7.4.8), encoded by KGUA_ECOLI. Rhea 12697, 12698; KEGG R02090; MetaNetX MNXR97320.
- H2O + dAMP => 2'-deoxyadenosine + phosphate in the periplasmic space. R85F605B7 (EC 3.1.3.5, 3.1.3.89), encoded by APHA_ECOLI or USHA_ECOLI. Rhea 29371, 29372; KEGG R02088; MetaNetX MNXR102036.
- 3'-AMP + H2O => adenosine + phosphate in the periplasmic space. R91C4DFB8 (EC 3.1.3.6), encoded by CPDB_ECOLI. Rhea 27898, 27899; KEGG R01562; MetaNetX MNXR94935.
- H2O + dGMP => 2'-deoxyguanosine + phosphate in the cytoplasm. R96A43781 (EC 3.1.3.5, 3.1.3.89), encoded by 5DNU_ECOLI or SURE_ECOLI. Rhea 29379, 29380; KEGG R01968; MetaNetX MNXR102038.
- AMP + H2O => adenosine + phosphate in the cytoplasm. RC16F2CB0 (EC 3.1.3.5), encoded by SURE_ECOLI. Rhea 29375, 29376; KEGG R00183; MetaNetX MNXR102037.
- adenine + alpha-D-ribose 1-phosphate <=> adenosine + phosphate in the cytoplasm. R44757C01 (EC 2.4.2.1), encoded by DEOD_ECOLI. Rhea 27642, 27643; KEGG R01561; MetaNetX MNXR103343.
- H2O + adenosine => adenine + D-ribose in the cytoplasm. R54EE4D23 (EC 3.2.2.1, 3.2.2.7, 3.2.2.8), encoded by RIHC_ECOLI. Rhea 18669, 18670; KEGG R01245; MetaNetX MNXR95459.
- 2-deoxy-D-ribose 1-phosphate + adenine <=> 2'-deoxyadenosine + phosphate in the cytoplasm. R156511C (EC 2.4.2.1, 2.4.2.4), encoded by DEOD_ECOLI. KEGG R02557; MetaNetX MNXR138728.
- H(+) + H2O + 2'-deoxyadenosine => NH4(+) + 2'-deoxyinosine in the cytoplasm. R4BA51054 (EC 3.5.4.4), encoded by ADD_ECOLI. Rhea 28190, 28191; KEGG R02556; MetaNetX MNXR97076.
- 2-deoxy-D-ribose 1-phosphate + hypoxanthine <=> phosphate + 2'-deoxyinosine in the cytoplasm. RAB7F323F (EC 2.4.2.1, 2.4.2.4), encoded by DEOD_ECOLI or XAPA_ECOLI. KEGG R02748; MetaNetX MNXR138730.
- H(+) + adenine + H2O => NH4(+) + hypoxanthine in the cytoplasm. R9C45651E (EC 3.5.4.2), encoded by ADEC_ECOLI. Rhea 23688, 23689; KEGG R01244; MetaNetX MNXR95443.
- hypoxanthine + alpha-D-ribose 1-phosphate <=> inosine + phosphate in the cytoplasm. R4EA4F2F7 (EC 2.4.2.1, 2.4.2.15), encoded by DEOD_ECOLI or XAPA_ECOLI. Rhea 27646, 27647; KEGG R01863; MetaNetX MNXR103347.
- ATP + inosine => H(+) + IMP + ADP in the cytoplasm. R121989DB (EC 2.7.1.73), encoded by INGK_ECOLI. Rhea 21140, 21141; KEGG R01131; MetaNetX MNXR100845.
- IMP + H2O + NAD(+) => H(+) + NADH + XMP in the cytoplasm. R66288949 (EC 1.1.1.205), encoded by IMDH_ECOLI. Rhea 11708, 11709; MetaNetX MNXR100830.
- IMP + H2O => inosine + phosphate in the cytoplasm. R8796A875 (EC 3.1.3.5, 3.1.3.99), encoded by SURE_ECOLI. Rhea 27718, 27719; KEGG R01126; MetaNetX MNXR102030.
- H2O + inosine => hypoxanthine + D-ribose in the cytoplasm. RF9CBCBAA (EC 3.2.2.1, 3.2.2.2, 3.2.2.8), encoded by RIHC_ECOLI. Rhea 16657, 16658; KEGG R01770; MetaNetX MNXR100844.
- hypoxanthine + 5-phospho-alpha-D-ribose 1-diphosphate => diphosphate + IMP in the cytoplasm. R5714A26 (EC 2.4.2.8), encoded by HPRT_ECOLI or XGPT_ECOLI. Rhea 17973, 17974; KEGG R01132; MetaNetX MNXR100752.
- adenine + 5-phospho-alpha-D-ribose 1-diphosphate => diphosphate + AMP in the cytoplasm. RCB51EE07 (EC 2.4.2.7, 2.4.2.8), encoded by APT_ECOLI. Rhea 16609, 16610; KEGG R00190; MetaNetX MNXR95482.
- H(+) + H2O + adenosine => NH4(+) + inosine in the cytoplasm. R973F82C0 (EC 3.5.4.4), encoded by ADD_ECOLI. Rhea 24408, 24409; KEGG R01560; MetaNetX MNXR95432.
- adenosine + ATP => H(+) + AMP + ADP in the cytoplasm. RCA3AEEE9 (EC 2.7.1.20, 2.7.1.74), encoded by KAD_ECOLI. Rhea 20824, 20825; KEGG R00185; MetaNetX MNXR95456.
- ATP + GDP <=> GTP + ADP in the cytoplasm. RC2D8CC50 (EC 2.7.4.6), encoded by KAD_ECOLI or NDK_ECOLI. Rhea 27686, 27687; KEGG R00330; MetaNetX MNXR96119.
- H2O + dGTP => H(+) + triphosphate + 2'-deoxyguanosine in the cytoplasm. RC7CCC580 (EC 3.1.5.1), encoded by DGTP_ECOLI. Rhea 15193, 15194; KEGG R01856; MetaNetX MNXR102057.
- dADP + ADP <=> ATP + dAMP in the cytoplasm. RD1F58F26 (EC 2.7.4.11, 2.7.4.13, 2.7.4.3), encoded by KAD_ECOLI. Rhea 23100, 23101; KEGG R01547; MetaNetX MNXR96117.
- H2O + dAMP => 2'-deoxyadenosine + phosphate in the cytoplasm. R797FEAF7 (EC 3.1.3.5, 3.1.3.89), encoded by 5DNU_ECOLI or SURE_ECOLI. Rhea 29371, 29372; KEGG R02088; MetaNetX MNXR102036.
- H2O + dGMP => 2'-deoxyguanosine + phosphate in the periplasmic space. RF6B64CF0 (EC 3.1.3.5, 3.1.3.89), encoded by APHA_ECOLI or USHA_ECOLI. Rhea 29379, 29380; KEGG R01968; MetaNetX MNXR102038.
- H2O + 3'-GMP => guanosine + phosphate in the periplasmic space. RFB2140F8 (EC 3.1.3.6), encoded by CPDB_ECOLI. Rhea 27862, 27863; MetaNetX MNXR94936.

Genes: INGK_ECOLI, DEOD_ECOLI, KAD_ECOLI, HPRT_ECOLI, XGPT_ECOLI, APHA_ECOLI, USHA_ECOLI, KGUA_ECOLI, ADD_ECOLI, XAPA_ECOLI, RIHC_ECOLI, IMDH_ECOLI, GUAD_ECOLI, 5DNU_ECOLI, SURE_ECOLI, CPDB_ECOLI, ADEC_ECOLI, NDK_ECOLI, DGTP_ECOLI, APT_ECOLI